Path2Models BMID000000140361: Retinol metabolism
Organism: Leptospira interrogans serogroup Icterohaemorrhagiae serovar copenhageni (strain Fiocruz L1-130)
2 reactions and 5 genes.
The model assigns no subsystems; reactions are grouped by the KEGG pathway of their KEGG reaction, so a group may be only a fragment of its pathway. Arrows are two-way because the pipeline did not curate directions.

- H(+) + NADH(2-) + retinal <-> all-trans-retinol + NAD(+) in the intracellular. retinol:NAD+ oxidoreductase (EC 1.1.1.1, 1.1.1.105), encoded by LIC_RS01450 or LIC_RS04180 or LIC_RS06965 or LIC_RS23135 or LIC_RS11060. KEGG R02124.
- H(+) + retinal + NADPH <-> all-trans-retinol + NADP(+) in the intracellular. retinol: NADP+ oxidoreductase (EC 1.1.1.-, 1.1.1.105, 1.1.1.300), encoded by LIC_RS01450 or LIC_RS04180 or LIC_RS06965 or LIC_RS23135 or LIC_RS11060. KEGG R08379.